Path2Models BMID000000140578: Peptidoglycan biosynthesis
Organism: Mycobacterium sp. (strain Spyr1)
15 reactions and 11 genes.
The model assigns no subsystems; reactions are grouped by the KEGG pathway of their KEGG reaction, so a group may be only a fragment of its pathway. Arrows are two-way because the pipeline did not curate directions.

- H(+) + UDP-N-acetylmuramoyl-L-alanyl-D-glutamyl-6-carboxy-L-lysyl-D-alanyl-D-alanine + ADP + phosphate ⇌ UDP-N-acetylmuramoyl-L-alanyl-D-gamma-glutamyl-meso-2,6-diaminoheptanedioate(4-) + ATP + D-alanyl-D-alanine in the intracellular. UDP-N-acetylmuramoyl-L-alanyl-D-glutamyl-meso-2,6-diaminoheptanedioate:D-alanyl-D-alanine ligase(ADP-forming) (EC 6.3.2.10, 6.3.2.15), encoded by Mspyr1_23170. KEGG R04617.
- H(+) + D-alanyl-D-alanine + ADP + phosphate ⇌ 2 D-alanine zwitterion + ATP in the intracellular. D-alanine:D-alanine ligase (ADP-forming) (EC 6.3.2.4), encoded by Mspyr1_35620. KEGG R01150.
- H(+) + ADP + UDP-N-acetyl-alpha-D-muramoyl-L-alanyl-gamma-D-glutamyl-L-lysyl-D-alanyl-D-alanine + phosphate ⇌ ATP + D-alanyl-D-alanine + UDP-N-acetylmuramoyl-L-alanyl-D-gamma-glutamyl-L-lysine(3-) in the intracellular. UDP-N-acetylmuramoyl-L-alanyl-D-glutamyl-L-lysine:alanyl-D-alanine ligase (ADP-forming) (EC 6.3.2.10), encoded by Mspyr1_23170. KEGG R04573.
- H(+) + UDP-N-acetylmuramoyl-L-alanyl-D-gamma-glutamyl-meso-2,6-diaminoheptanedioate(4-) + ADP + phosphate ⇌ ATP + meso-2,6-diaminopimelic acid dizwitterion + UDP-N-acetylmuramoyl-L-alanyl-D-glutamate(4-) in the intracellular. UDP-N-acetylmuramoyl-L-alanyl-D-glutamate:(L)-meso-2,6-diaminoheptanedioate gamma-ligase (ADP-forming) (EC 6.3.2.13), encoded by Mspyr1_23160. KEGG R02788.
- H(+) + ADP + phosphate + UDP-N-acetylmuramoyl-L-alanyl-D-glutamate(4-) ⇌ UDP-N-acetylmuramoyl-L-alaninate(3-) + ATP + D-glutamate in the intracellular. UDP-N-acetylmuramoyl-L-alanine:D-glutamate ligase(ADP-forming) (EC 6.3.2.9), encoded by Mspyr1_23190. KEGG R02783.
- H(+) + UDP-N-acetylmuramoyl-L-alaninate(3-) + ADP + phosphate ⇌ ATP + L-alanine zwitterion + UDP-N-acetyl-alpha-D-muramate in the intracellular. UDP-N-acetylmuramate:L-alanine ligase (ADP-forming) (EC 6.3.2.8), encoded by Mspyr1_23220. KEGG R03193.
- H(+) + NADH(2-) + UDP-N-acetyl-3-O-(1-carboxylatovinyl)-alpha-D-glucosamine ⇌ UDP-N-acetyl-alpha-D-muramate + NAD(+) in the intracellular. UDP-N-acetylmuramate:NADP+ oxidoreductase (EC 1.1.1.158), encoded by Mspyr1_06940. KEGG R03191.
- H(+) + UDP-N-acetyl-3-O-(1-carboxylatovinyl)-alpha-D-glucosamine + NADPH ⇌ NADP(+) + UDP-N-acetyl-alpha-D-muramate in the intracellular. UDP-N-acetylmuramate:NADP+ oxidoreductase (EC 1.1.1.158), encoded by Mspyr1_06940. KEGG R03192.
- H2O + Undecaprenyl diphosphate ⇌ H(+) + ditrans,octacis-undecaprenyl phosphate + phosphate in the intracellular. undecaprenyl-diphosphate phosphohydrolase (EC 3.6.1.27), encoded by Mspyr1_23590. KEGG R05627.
- undecaprenyldiphosphonato-N-acetylmuramoyl-L-alanyl-D-gamma-glutamyl-L-lysyl-D-alanyl-D-alanine + UMP(2-) ⇌ UDP-N-acetyl-alpha-D-muramoyl-L-alanyl-gamma-D-glutamyl-L-lysyl-D-alanyl-D-alanine + ditrans,octacis-undecaprenyl phosphate in the intracellular. UDPMurAc(oyl-L-Ala-D-gamma-Glu-L-Lys-D-Ala-D-Ala):undecaprenyl-phosphate phospho-N-acetylmuramoyl-pentapeptide-transferase (EC 2.7.8.13), encoded by Mspyr1_23180. KEGG R05629.
- UDP-N-acetylmuramoyl-L-alanyl-D-glutamyl-6-carboxy-L-lysyl-D-alanyl-D-alanine + ditrans,octacis-undecaprenyl phosphate ⇌ N-acetylmuramoyl-L-alanyl-D-glutamyl-meso-2,6-diaminopimelyl-D-alanyl-D-alanine-diphosphoundecaprenol + UMP(2-) in the intracellular. UDP-N-acetylmuramoyl-L-alanyl-gamma-D-glutamyl-meso-2,6-diaminopimeloyl-D-alanyl-D-alanine:undecaprenyl-phosphate phospho-N-acetylmuramoyl-pentapeptide-transferase (EC 2.7.8.13), encoded by Mspyr1_23180. KEGG R05630.
- H(+) + N-acetylmuramoyl-L-alanyl-D-glutamyl-meso-2,6-diaminopimelyl-D-alanyl-D-alanine-diphosphoundecaprenyl-N-acetylglucosamine + UDP ⇌ N-acetylmuramoyl-L-alanyl-D-glutamyl-meso-2,6-diaminopimelyl-D-alanyl-D-alanine-diphosphoundecaprenol + UDP-N-acetyl-alpha-D-glucosamine(2-) in the intracellular. UDP-N-acetyl-D-glucosamine:undecaprenyl-diphospho-N-acetylmuramoyl-L-alanyl-gamma-D-glutamyl-meso-2,6-diaminopimeloyl-D-alanyl-D-alanine 4-beta-N-acetylglucosaminlytransferase (EC 2.4.1.227), encoded by Mspyr1_23210. KEGG R05032, R06174.
- UDP-N-acetyl-alpha-D-glucosamine(2-) + phosphoenolpyruvate ⇌ UDP-N-acetyl-3-O-(1-carboxylatovinyl)-alpha-D-glucosamine + phosphate in the intracellular. Phosphoenolpyruvate:UDP-N-acetyl-D-glucosamine 1-carboxyvinyl-transferase (EC 2.5.1.7), encoded by Mspyr1_17540. KEGG R00660.
- H(+) + undecaprenyldiphosphonato-N-acetyl-(N-acetylglucosaminyl)muramoyl-L-alanyl-gamma-D-glutamyl-L-lysyl-D-alanyl-D-alanine + UDP ⇌ undecaprenyldiphosphonato-N-acetylmuramoyl-L-alanyl-D-gamma-glutamyl-L-lysyl-D-alanyl-D-alanine + UDP-N-acetyl-alpha-D-glucosamine(2-) in the intracellular. UDP-N-acetyl-D-glucosamine:N-acetyl-alpha-D-muramyl(oyl-L-Ala-gamma-D-Glu-L-Lys-D-Ala-D-Ala)-diphosphoundecaprenol 4-beta-N-acetylglucosaminlytransferase (EC 2.4.1.227), encoded by Mspyr1_23210. KEGG R05662, R06173.
- [GlcNAc-(1->4)-Mur2Ac(oyl-L-Ala-g-D-Glu-A2pm-D-Ala-D-Ala)]n-diphosphoundecaprenol + Undecaprenyl diphosphate ⇌ [GlcNAc-(1->4)-Mur2Ac(oyl-L-Ala-g-D-Glu-A2pm-D-Ala-D-Ala)]n-diphosphoundecaprenol + N-acetylmuramoyl-L-alanyl-D-glutamyl-meso-2,6-diaminopimelyl-D-alanyl-D-alanine-diphosphoundecaprenyl-N-acetylglucosamine in the intracellular. [poly-N-acetyl-D-glucosaminyl-(1->4)-(N-acetyl-D-muramoylpentapeptide)]-diphosphoundecaprenol:[N-acetyl-D-glucosaminyl-(1->4)-N-acetyl-D-muramoylpentapeptide]-diphosphoundecaprenol polysaccharidetransferase (EC 2.4.1.129), encoded by Mspyr1_00220. KEGG R04519, R06177.

Genes: Mspyr1_23170, Mspyr1_23160, Mspyr1_23220, Mspyr1_23190, Mspyr1_35620, Mspyr1_17540, Mspyr1_06940, Mspyr1_23590, Mspyr1_23210, Mspyr1_23180, Mspyr1_00220